CA (cumbof/muODE): UTP and CTP de novo biosynthesis
Organism: an organism or community that the file does not name
5 reactions and 2 genes.

reaction | equation | compartment | EC | gene rule | PMID
ATP:UMP phosphotransferase | H+ + ATP + UMP <=> ADP + UDP | cytosol | 2.7.4.22, 2.7.4.14 | AAVN02000011_1_55 | -
ATP:CMP phosphotransferase | H+ + ATP + CMP => ADP + CDP | cytosol | 2.7.4.22, 2.7.4.14 | AAVN02000011_1_55 | -
UTP:ammonia ligase(ADP-forming) | ATP + NH3 + UTP => Phosphate + 2 H+ + ADP + CTP | cytosol | 6.3.4.2 | AAVN02000001_1_314 | -
UTP:L-glutamine amido-ligase (ADP-forming) | H2O + ATP + L-Glutamine + UTP => Phosphate + 2 H+ + ADP + L-Glutamate + CTP | cytosol | 6.3.4.2 | AAVN02000001_1_314 | -
ATP:dCMP phosphotransferase | H+ + ATP + dCMP <=> ADP + dCDP | cytosol | 2.7.4.22, 2.7.4.14 | AAVN02000011_1_55 | -